Triacylglycerol Degradation TG(18:3(6Z,9Z,12Z)/18:1(11Z)/20:0) (SMP0013231, PW014095)

Organism: Arabidopsis thaliana
Category: Metabolic

Summary:
In higher plants, the primary seed storage reserve is triacylglycerol rather than carbohydrates. Thus, triacylglycerol degradation is an important pathway from which plants obtain energy for growth. First, triacylglycerol lipase, an enzyme localized to the oil body (storage vacuole) membrane, catalyzes the conversion of a triglyceride into a 1,2-diglyceride. Second, the predicted enzyme diglyceride lipase (coloured orange in the image) is theorized to catalyze the conversion of a 1,2-diglyceride iinto a 2-acylglycerol. Third, a 2-acylglycerol is spontaneously converted into a 1-monoglyceride. Fourth, acylhydrolase catalyzes the conversion of a 1-monoglyceride into glycerol. Fifth, glycerol kinase catalyzes the conversion of glycerol into glycerol 3-phosphate. Sixth, glycerol-3-phosphate dehydrogenase (coloured dark green in the image), localized to the mitochondrial inner membrane, catalyzes the conversion of glycerol 3-phosphate into glycerone phosphate.

Steps:
1. Water + TG(18:3(6Z,9Z,12Z)/18:1(11Z)/20:0) => Arachidic acid + Hydrogen Ion + DG(18:3(6Z,9Z,12Z)/18:1(11Z)/0:0); catalyst: triacylglycerol lipase (SDP1); EC 3.1.1.3
2. Water + DG(18:3(6Z,9Z,12Z)/18:1(11Z)/0:0) => Gamma-Linolenic acid + Hydrogen Ion + MG(0:0/18:1(11Z)/0:0); catalyst: diglyceride lipase (?); EC 3.1.1.34/3.1.1.79
3. MG(0:0/18:1(11Z)/0:0) => MG(18:1(11Z)/0:0/0:0); spontaneous
4. Water + MG(18:1(11Z)/0:0/0:0) => Glycerol + Hydrogen Ion + cis-Vaccenic acid; catalyst: acylhydrolase (DSEL); EC 3.1.1.23
5. Glycerol + Adenosine triphosphate <=> Adenosine diphosphate + Hydrogen Ion + Glycerol 3-phosphate; catalyst: glycerol kinase (NHO1); EC 2.7.1.30
6. Transport: Glycerol 3-phosphate [Cytosol] => Glycerol 3-phosphate [Mitochondrial Inner Membrane]; transporter: glycerol 3-phosphate transporter (?)
7. Glycerol 3-phosphate + an electron-transfer quinone => Glycerone phosphate + electron-transfer quinol; catalyst: glycerol-3-phosphate dehydrogenase (SDP6); EC 1.1.5.3

Linked pathways:
diacylglycerol and triacylglycerol biosynthesis via TG(18:3(6Z,9Z,12Z)/18:1(11Z)/20:0)

Proteins:
glycerol kinase (NHO1, Q9M8L4); acylhydrolase (DSEL, O49523); glycerol 3-phosphate transporter (?, Z0Z000); glycerol-3-phosphate dehydrogenase (SDP6, Q9SS48); diglyceride lipase (?, Z0Z000); triacylglycerol lipase (SDP1, Q9LZA6)

Metabolites:
Adenosine diphosphate; Adenosine triphosphate; Arachidic acid; DG(18:3(6Z,9Z,12Z)/18:1(11Z)/0:0); Gamma-Linolenic acid; Glycerol; Glycerol 3-phosphate; Glycerone phosphate; Hydrogen Ion; MG(0:0/18:1(11Z)/0:0); MG(18:1(11Z)/0:0/0:0); TG(18:3(6Z,9Z,12Z)/18:1(11Z)/20:0); Water; an electron-transfer quinone; cis-Vaccenic acid; electron-transfer quinol

References:
PMID 22303259, PMID 21477884, PMID 14756771, PMID 12586344